Leucine Fermentation in an organism or community that the file does not name
Subsystem of NP_bin_49_pep (JianfengLiu1/Biohydrogen_GEMs_iMeta), a genome-scale metabolic model of an organism or community that the file does not name. It holds 5 reactions.
The model file names no subsystems; reactions are grouped by the subsystem or pathway that their identifiers have in BiGG, VMH, KEGG or MetaCyc, so a group may be only a fragment of its pathway.

1. H2CPD
   4-Methyl-2-oxopentanoate + 2 H+ + NADH => (R)-2-hydroxyisocaproate + NAD+  (cytosol)

2. H2CT
   CoA + (R)-2-hydroxyisocaproate => (R)-2-hydroxyisocaproyl-CoA + H2O  (cytosol)

3. H2CD
   (R)-2-hydroxyisocaproyl-CoA + H+ => H2O + 2-Isocaprenoyl-CoA  (cytosol)

4. L2OA
   H+ + 2-Isocaprenoyl-CoA + NADH => 2-Isocaproyl-CoA + NAD+  (cytosol)

5. ICCT
   H2O + 2-Isocaproyl-CoA => CoA + H+ + Isocaproate  (cytosol)